Nitrosococcus oceani ATCC 19707 SEED model (ModelSEED/ProjectNotebooks): genome-scale metabolic model of Nitrosococcus oceani ATCC 19707
File Nitrosococcus oceani ATCC 19707.xml in the GitHub repository ModelSEED/ProjectNotebooks.

The model has 1106 reactions, 1051 metabolites and 664 genes. Metabolites by compartment: cytosol 944, extracellular 107.

Subsystems (reactions, genes):
- Reactions with no subsystem: 569, 327
- Exchange and demand reactions: 54, 0
- Fatty Acid Biosynthesis FASII: 33, 14
- pyrimidine conversions: 21, 11
- Folate Biosynthesis: 19, 13
- Purine conversions: 16, 9
- Branched-Chain Amino Acid Biosynthesis: 15, 10
- Methionine Biosynthesis: 15, 13
- TCA Cycle: 15, 20
- KDO2-Lipid A biosynthesis: 12, 12
- Heme and Siroheme Biosynthesis: 12, 10
- NAD and NADP cofactor biosynthesis global: 11, 11
- De Novo Purine Biosynthesis: 11, 11
- Coenzyme A Biosynthesis: 10, 8
- Histidine Biosynthesis: 9, 11
- Arginine Biosynthesis: 9, 10
- Tryptophan synthesis: 9, 8
- Mevalonate Branch of Isoprenoid Biosynthesis: 9, 7
- Leucine Degradation and HMG-CoA Metabolism: 9, 9
- n-Phenylalkanoic acid degradation: 8, 5
- Isoleucine degradation: 8, 9
- Riboflavin, FMN and FAD metabolism: 8, 7
- Common Pathway For Synthesis of Aromatic Compounds (DAHP synthase to chorismate): 7, 9
- Ubiquinone Biosynthesis: 7, 12
- Lysine Biosynthesis DAP Pathway: 7, 8
- Methylcitrate cycle: 6, 6
- Inorganic Sulfur Assimilation: 6, 7
- Polyamine Metabolism: 6, 6
- Glycerol and Glycerol-3-phosphate Uptake and Utilization: 6, 5
- Formaldehyde assimilation: Ribulose monophosphate pathway: 6, 5
- Thiamin biosynthesis: 6, 5
- Pentose phosphate pathway: 5, 6
- Pyruvate metabolism II: acetyl-CoA, acetogenesis from pyruvate: 5, 10
- Glutamine, Glutamate, Aspartate and Asparagine Biosynthesis: 5, 10
- Glycolysis and Gluconeogenesis: 5, 6
- Pterin biosynthesis: 5, 3
- Valine degradation: 5, 5
- Proline Synthesis: 5, 5
- Phenylalanine and Tyrosine Branches from Chorismate: 5, 3
- Sialic Acid Metabolism: 4, 3
- dTDP-rhamnose synthesis: 4, 4
- Aromatic amino acid degradation: 4, 2
- Sucrose Metabolism: 4, 3
- Threonine and Homoserine Biosynthesis: 4, 4
- Pyridoxin (Vitamin B6) Biosynthesis: 4, 4
- Biotin biosynthesis: 4, 4
- LOS core oligosaccharide biosynthesis: 4, 3
- Methionine Salvage: 4, 3
- Coenzyme B12 biosynthesis: 3, 1
- Fermentations: Mixed acid: 3, 3
- Calvin-Benson cycle: 3, 4
- Pyruvate Alanine Serine Interconversions: 3, 3
- Trehalose Biosynthesis: 3, 3
- Isoprenoid Biosynthesis: 3, 2
- Serine Biosynthesis: 3, 5
- Pyruvate metabolism I: anaplerotic reactions, PEP: 3, 5
- Glycine cleavage system: 3, 6
- MLST: 3, 2
- Proline, 4-hydroxyproline uptake and utilization: 3, 1
- Inositol catabolism: 2, 2
- Acetyl-CoA fermentation to Butyrate: 2, 2
- Butanol Biosynthesis: 2, 3
- Alanine biosynthesis: 2, 2
- Carotenoids: 2, 1
- Arginine and Ornithine Degradation: 2, 2
- Mannose Metabolism: 2, 2
- Di-Inositol-Phosphate biosynthesis: 2, 3
- Methylglyoxal Metabolism: 2, 2
- Protection from Reactive Oxygen Species: 2, 2
- Glycerolipid and Glycerophospholipid Metabolism in Bacteria: 2, 3
- Serine-glyoxylate cycle: 2, 2
- Fermentations: Lactate: 2, 1
- Threonine degradation: 1, 1
- CMP-N-acetylneuraminate Biosynthesis: 1, 1
- Teichoic and lipoteichoic acids biosynthesis: 1, 1
- Methicillin resistance in Staphylococci: 1, 1
- D-ribose utilization: 1, 1
- Lysine degradation: 1, 1
- Colanic acid biosynthesis: 1, 1
- D-Tagatose and Galactitol Utilization: 1, 1
- Cobalamin synthesis: 1, 1
- One-carbon metabolism by tetrahydropterines: 1, 1
- Threonine anaerobic catabolism gene cluster: 1, 1
- N-linked Glycosylation in Bacteria: 1, 3
- Protein Acetylation and Deacetylation in Bacteria: 1, 1
- Phenylalanine synthesis: 1, 1
- Methanogenesis: 1, 1
- Choline and Betaine Uptake and Betaine Biosynthesis: 1, 1
- Sucrose utilization: 1, 1
- Hexitol degradation: 1, 1
- Menaquinone and Phylloquinone Biosynthesis: 1, 4
- Lipid A-Ara4N pathway ( Polymyxin resistance ): 1, 1
- tRNA processing: 1, 5
- Glu-tRNA(Gln) transamidation: 1, 1
- Glycolate, glyoxylate interconversions: 1, 1
- D-galactarate, D-glucarate and D-glycerate catabolism: 1, 1
- Acetoin, butanediol metabolism: 1, 1
- Entner-Doudoroff Pathway: 1, 1
- Terminal cytochrome C oxidases: 1, 8
- Glutathione synthesis: 1, 1
- Chorismate Synthesis: 1, 2
- tRNA modification Archaea Henri: 1, 2
- Propionyl-CoA to Succinyl-CoA Module: 1, 1
- Transport of Nickel and Cobalt: 1, 3

Biomass reaction Biomass: 40 H2O + 40 ATP + 3.68433e-06 NAD + 3.29153e-06 NADP + 3.19244e-06 CoA + 1.38581e-05 PPi + 3.11497e-06 FAD + 9.91473e-06 Pyridoxal phosphate + 6.11284e-06 S-Adenosyl-L-methionine + 7.0492e-06 AMP + 3.97235e-06 Heme + 4.43459e-05 Mn2+ + 5.53067e-06 GDP + 3.75235e-05 Zn2+ + 4.69043e-06 GTP + 7.97067e-06 GSH + 7.57461e-06 CMP + 2.54065e-05 Sulfate + 5.0813e-06 CTP + 5.76602e-06 TPP + 3.87147e-05 Cu2+ + 6.09756e-05 Ca2+ + 5.5057e-06 Tetrahydrofolate + 6.08236e-06 CDP + 6.96864e-05 Cl- + 2.71003e-05 Putrescine + 6.73764e-06 GMP + 4.13394e-05 Co2+ + 5.1784e-06 10-Formyltetrahydrofolate + 6.25391e-05 K+ + 6.48677e-06 Riboflavin + 0.000101626 Mg + 1.64799e-05 Spermidine + 5.33703e-06 5-Methyltetrahydrofolate + 2.68615e-06 Siroheme + 6.76407e-05 Bactoprenyl diphosphate + 4.3554e-05 Fe2+ + 4.3554e-05 fe3 + 0.025 DNA + 0.05 mRNA + 0.5 Protein + 6.832e-06 ACP + 1.49844e-05 core oligosaccharide lipid A + 1.11557e-05 phosphatidylethanolamine dioctadecanoyl + 1.0725e-05 Phosphatidylglycerol dioctadecanoyl + 3.35954e-06 Ubiquinone-8 + 3.15338e-05 Peptidoglycan polymer (n subunits) + 1.15902e-05 Diisoheptadecanoylphosphatidylethanolamine + 1.15902e-05 Dianteisoheptadecanoylphosphatidylethanolamine + 1.11259e-05 Diisoheptadecanoylphosphatidylglycerol + 1.11259e-05 Dianteisoheptadecanoylphosphatidylglycerol + 5.69995e-06 Stearoylcardiolipin (B. subtilis) + 5.92698e-06 Isoheptadecanoylcardiolipin (B. subtilis) + 5.92698e-06 Anteisoheptadecanoylcardiolipin (B. subtilis) => 40 ADP + 40 Phosphate + 40 H+ + Biomass + 6.832e-06 apo-ACP + 3.15338e-05 Peptidoglycan polymer (n-1 subunits)